Path2Models BMID000000142618: Tyrosine metabolism
Organism: Brachyspira pilosicoli P43/6/78
4 reactions and 4 genes.
The model assigns no subsystems; reactions are grouped by the KEGG pathway of their KEGG reaction, so a group may be only a fragment of its pathway. Arrows are two-way because the pipeline did not curate directions.

1. 3,4-dihydroxyphenylethyleneglycol:NAD+ oxidoreductase, EC 1.1.1.1
   3,4-dihydroxyphenylethyleneglycol + NAD(+) <-> H(+) + NADH(2-) + 3,4-dihydroxymandelaldehyde  (intracellular)
   Genes: BPP43_06865 or BPP43_09755

2. L-tyrosine:2-oxoglutarate aminotransferase, EC 2.6.1.1, 2.6.1.5, 2.6.1.57, 2.6.1.9
   2-oxoglutarate + L-tyrosine zwitterion <-> 3-(4-hydroxyphenyl)pyruvate + L-glutamate  (intracellular)
   Genes: BPP43_01730 or BPP43_00120

3. L-Tyrosine:oxygen oxidoreductase (deaminating), EC 1.4.3.2
   H(+) + H2O + dioxygen + L-tyrosine zwitterion <-> H(+) + NH4(+) + 3-(4-hydroxyphenyl)pyruvate + hydrogen peroxide  (intracellular)
   Genes: BPP43_00120 or BPP43_01730

4. L-tyrosine:pyruvate aminotransferase, EC 2.6.1.58
   pyruvate + L-tyrosine zwitterion <-> 3-(4-hydroxyphenyl)pyruvate + L-alanine zwitterion  (intracellular)
   Genes: BPP43_00120 or BPP43_01730

Genes: BPP43_06865, BPP43_09755, BPP43_01730, BPP43_00120